Heparan sulfate degradation in Acidaminococcus fermentans DSM 20731
Subsystem of Acidaminococcus fermentans DSM 20731 (complicatedZ/CGP), a genome-scale metabolic model of Acidaminococcus fermentans DSM 20731. It holds 17 reactions and 2 genes.
The model file names no subsystems; reactions are grouped by the subsystem or pathway that their identifiers have in BiGG, VMH, KEGG or MetaCyc, so a group may be only a fragment of its pathway.

1. B-galactosidase (Lactulose)
   H2O + Lactulose -> D-Fructose + D-Galactose  (cytosol)
   Genes: 349741.6.1890_12.peg or 349741.6.336_12.peg

2. Iduronate 2-sulfatase, periplasmatic
   Dimer GalNAc-IdoA2S + H2O -> Dimer GalNAc-IdoA + H+ + sulfate  (periplasm)

3. L-iduronidase, periplasmatic
   Dimer GalNAc-IdoA + H2O -> N-acetyl-D-galactosamine + L-iduronate  (periplasm)

4. N-sulfoglucosamine sulfohydrolase, heparin degradation, periplasmatic
   Glucosamine 2,6-sulfate + 2 H2O -> D-Glucosamine + H+ + 2 sulfate  (periplasm)

5. Iduronidase, heparin degradation, periplasmatic
   H2O + Heparan sulfate degradation product 1 -> Heparan sulfate degradation product 3 + L-iduronate  (periplasm)

6. N-acetylglucosamine-6-sulfatase, heparin degradation, periplasmatic
   2 H2O + Heparan sulfate degradation product 3 -> 2 H+ + Heparan sulfate degradation product 4 + 2 sulfate  (periplasm)

7. N-acetylglucosamine-3-sulfatase, heparin degradation, periplasmatic
   H2O + Heparan sulfate degradation product 4 -> H+ + Heparan sulfate degradation product 5 + sulfate  (periplasm)

8. N-sulfoglucosamine sulfohydrolase, heparin degradation, periplasmatic
   2 H2O + Heparan sulfate degradation product 5 -> 2 H+ + Heparan sulfate degradation product 6 + 2 sulfate  (periplasm)

9. Alpha-N-acetylglucosaminidase, heparin degradation, periplasmatic
   2 H2O + 2 H+ + Heparan sulfate degradation product 6 -> 2 D-Glucosamine + D-glucuronate  (periplasm)

10. Iduronidase, heparin degradation, periplasmatic
   H2O + Heparan sulfate degradation product 14 -> Heparan sulfate degradation product 15 + L-iduronate  (periplasm)

11. Extracellular beta-galactosidase, heparin degradation, periplasmatic
   2 H2O + Heparan sulfate degradation product 15 -> 2 D-Galactose + Undegradable product Heparan sulfate  (periplasm)

12. Iduronate 2-sulfatase, heparin degradation, periplasmatic
   2 H2O + Heparan sulfate degradation product 2 -> 4 H+ + Heparan sulfate degradation product 7 + 2 sulfate  (periplasm)

13. Iduronidase, heparin degradation, periplasmatic
   H2O + Heparan sulfate degradation product 7 -> Heparan sulfate degradation product 8 + L-iduronate  (periplasm)

14. N-acetylglucosamine-6-sulfatase, heparin degradation, periplasmatic
   H2O + Heparan sulfate degradation product 8 -> H+ + Heparan sulfate degradation product 9 + sulfate  (periplasm)

15. N-acetylglucosamine-3-sulfatase, heparin degradation, periplasmatic
   H2O + Heparan sulfate degradation product 9 -> H+ + Heparan sulfate degradation product 10 + sulfate  (periplasm)

16. N-sulfoglucosamine sulfohydrolase, heparin degradation, periplasmatic
   H2O + Heparan sulfate degradation product 10 -> H+ + Heparan sulfate degradation product 11 + sulfate  (periplasm)

17. Alpha-N-acetylglucosaminidase, heparin degradation, periplasmatic
   H2O + H+ + Heparan sulfate degradation product 11 -> D-Glucosamine + Heparan sulfate degradation product 12  (periplasm)

Genes: 349741.6.1890_12.peg, 349741.6.336_12.peg